Starch and sucrose metabolism in Streptococcus pyogenes str. Manfredo
Subsystem of 160491.19 (emmamglass/Bacterial_Pathogens_GENRE_Database), a genome-scale metabolic model of Streptococcus pyogenes str. Manfredo. It holds 15 reactions and 16 genes.
The model file names no subsystems; reactions are grouped by the subsystem or pathway that their identifiers have in BiGG, VMH, KEGG or MetaCyc, so a group may be only a fragment of its pathway.
Identifiers like spf:SpyM50307 are KEGG genes, often of other species, which seem to stand in for this genome's matching genes.

reaction | equation | compartment | EC | gene rule | PMID
R06088 | Sucrose + H2O <=> ALPHA-D-GLUCOSE + FRUCTOSE | cytosol | 3.2.1.20, 3.2.1.26, 3.2.1.48 | spf:SpyM50307 or kpj:N559_3834 | -
Alpha,Alpha-Trehalose-6-Phosphate Phosphoglucohydrolase | Trehalose 6-phosphate + H2O <=> 6-O-phosphonato-alpha-D-glucopyranose + ALPHA-D-GLUCOSE | cytosol | 3.2.1.122 | spf:SpyM51742 | -
Isomaltose 6-alpha-D-glucanohydrolase | Brachiose + H2O <=> beta-D-Glucose + ALPHA-D-GLUCOSE | cytosol | 3.2.1.10 | tur:AT726_07565 | -
Cellobiose Glucohydrolase | H2O + CELB <=> 2 beta-D-Glucose | cytosol | 3.2.1.21 | noa:BKM31_32915 or spm:spyM18_1605 | -
Hexokinase | ATP + FRUCTOSE <=> ADP + H+ + 6-O-phosphonato-beta-D-fructofuranose | cytosol | 2.7.1.1, 2.7.1.4 | spyh:L897_07400 | -
Protein-N(pai)-phosphohistidine:sugar N(pai)-phosphotransferase | Maltose + Protein N-pros-phosphohistidine <=> maltose-6-phosphate + Protein histidine | cytosol | 2.7.1.69 | spf:SpyM51662 | -
R06212 | Sucrose + Protein N-pros-phosphohistidine <=> 6-Phosphosucrose + Protein histidine | cytosol | 2.7.1.69 | spf:SpyM50308 | -
Beta-Fructofuranosidase | 6-Phosphosucrose + H2O <=> D-glucose-6-phosphate + D-Fructose | cytosol | 3.2.1.26 | spf:SpyM50307 or kpj:N559_3834 | -
rxn11965 | TRHL + Protein N-pros-phosphohistidine <=> Trehalose 6-phosphate + Protein histidine | cytosol | 2.7.1.69 | spf:SpyM51743 | -
D-xylose xylohydrolase | H2O => beta-D-Xylose | cytosol | 3.2.1.37 | has:Halsa_1071 or hol:HORIV_58920 | -
beta-D-Glucose 1-phosphate 1,6-phosphomutase | beta-D-Glucose 1-phosphate <=> beta-D-Glucose 6-phosphate | cytosol | 5.4.2.6 | spat:A0O21_02840 | -
Glycoside Hydrolase Family 77 Protein, Located In Cytosol | Maltose <=> D-Glucose + Amylose | cytosol | 2.4.1.25 | spm:spyM18_1312 | -
D-Glucoside glucohydrolase | D-Glucoside + H2O <=> ROH + D-Glucose | cytosol | 3.2.1.21 | noa:BKM31_32915 or spm:spyM18_1605 | -
1,4-alpha-D-Glucan:orthophosphate alpha-D-glucosyltransferase | Glucose-1-phosphate + Amylose <=> Starch + Phosphate | cytosol | 2.4.1.1 | spf:SpyM50805 or spm:spyM18_1312 or axl:AXY_17360 | -
1,4-alpha-D-glucan glucohydrolase | H2O => beta-D-Glucose | cytosol | 3.2.1.21, 3.2.1.3 | noa:BKM31_32915 or spm:spyM18_1605 | -